Transport, Outer Membrane Porin in an organism or community that the file does not name
Subsystem of ZS_bin_18_pep (JianfengLiu1/Biohydrogen_GEMs_iMeta), a genome-scale metabolic model of an organism or community that the file does not name. It holds 23 reactions.
The model file names no subsystems; reactions are grouped by the subsystem or pathway that their identifiers have in BiGG, VMH, KEGG or MetaCyc, so a group may be only a fragment of its pathway.

1. CO2 transport via diffusion (extracellular to periplasm)
   CO2 [extracellular space] <=> CO2 [periplasm]
   Genes: none (spontaneous)
   MetaNetX MNXR96810

2. H2O transport via diffusion (extracellular to periplasm)
   H2O [extracellular space] <=> H2O [periplasm]
   Genes: none (spontaneous)
   Rhea 29667, 29668; MetaNetX MNXR98641

3. Ammonia transport via diffusion (extracellular to periplasm)
   Ammonium [extracellular space] <=> Ammonium [periplasm]
   Genes: none (spontaneous)
   Rhea 28747, 28748; MetaNetX MNXR101950

4. Oxygen transport via diffusion (extracellular to periplasm)
   O2 [extracellular space] <=> O2 [periplasm]
   Genes: none (spontaneous)
   MetaNetX MNXR102090

Boundary reactions, extracellular space, both ways: L-alanine-D-glutamate-meso-2,6-diaminoheptanedioate; D-Alanyl-D-alanine; L-Arginine; Cellobiose; D-Galactose; L-Glutamine; Potassium; L-alanine-L-glutamate; L-Leucine; Melibiose; Magnesium; Sodium; L-Prolinylglycine; Putrescine; Alpha-D-Ribose 5-phosphate; Raffinose; L-Threonine; Xanthine.

Boundary reactions, extracellular space, leaves the system: N-Acetylmuramate.